One subsystem of AGORA2 Acinetobacter baumannii AB 2008 23 01 01 7, a genome-scale metabolic model of Acinetobacter baumannii AB 2008 23 01 01 7, version 2.01: 22 reactions and 25 genes.

1. homoserine O-trans-acetylase, EC 2.3.1.31
   Acetyl-CoA + L-homoserine ⇌ O-Acetyl-L-homoserine + Coenzyme A  (cytosol)
   Genes: 1221261.3.663.peg

2. O-acetylhomoserine (thiol)-lyase, EC 2.5.1.49
   O-Acetyl-L-homoserine + Hydrogen sulfide → Acetate + proton + L-homocysteine  (cytosol)
   Genes: 1221261.3.3314.peg or 1221261.3.3759.peg

3. O-Acetyl-L-homoserine acetate-lyase, EC 2.5.1.49
   O-Acetyl-L-homoserine + Reduced thioredoxin + thiosulfate(2-) ⇌ Acetate + proton + L-homocysteine + Sulfite + Oxidized thioredoxin  (cytosol)
   Genes: B757_RS0117125 or B757_RS0119400

4. cysteine synthase (Thiosulfate), EC 2.5.1.47
   O-Acetyl-L-serine + Reduced thioredoxin + thiosulfate(2-) ⇌ Acetate + L-cysteine + proton + Sulfite + Oxidized thioredoxin  (cytosol)
   Genes: B757_RS0102160

5. Cysteine Desulfhydrase, EC 4.4.1.1
   L-cysteine + Water → Hydrogen sulfide + Ammonium + Pyruvate  (cytosol)
   Genes: B757_RS0118010

6. cysteine synthase, EC 2.5.1.47
   O-Acetyl-L-serine + Hydrogen sulfide → Acetate + L-cysteine + proton  (cytosol)
   Genes: 1221261.3.411_5.peg or 1221261.3.884_7.peg

7. O-succinylhomoserine lyase (H2S), irreversible, EC 4.2.99.9
   Hydrogen sulfide + O-Succinyl-L-homoserine → proton + L-homocysteine + Succinate  (cytosol)
   Genes: B757_RS0117125 or B757_RS0119400

8. Adenosylhomocysteinase, EC 3.3.1.1
   S-Adenosyl-L-homocysteine + Water ⇌ Adenosine + L-homocysteine  (cytosol)
   Genes: B757_RS0116685

9. Cystathionine Beta-Synthase, EC 4.2.1.22
   L-homocysteine + L-serine → L-cystathionine + Water  (cytosol)
   Genes: 1221261.3.411_5.peg or 1221261.3.884_7.peg

10. cystathionine b-lyase, EC 4.4.1.8
   L-cystathionine + Water → L-homocysteine + Ammonium + Pyruvate  (cytosol)
   Genes: 1221261.3.3485_18.peg

11. homocysteine S-methyltransferase, EC 2.1.1.10
   S-Adenosyl-L-methionine + L-homocysteine → S-Adenosyl-L-homocysteine + proton + L-methionine  (cytosol)
   Genes: 1221261.3.3429.peg

12. Methyltransferase, EC 2.1.1.-
   5 Methyltetrahydropteroyltri L glutamate + S-Adenosyl-L-homocysteine + proton ⇌ S-Adenosyl-L-methionine + Tetrahydropteroyltri L glutamate  (cytosol)
   Genes: B757_RS0100290

13. S-adenosylhomocysteine nucleosidase reversible, EC 3.2.2.9
   S-Adenosyl-L-homocysteine + Water ⇌ Adenine + S-Ribosyl-L-homocysteine  (cytosol)
   Genes: B757_RS0104975 and B757_RS0104975

14. Methionine Adenosyltransferase, EC 2.5.1.6
   ATP + Water + L-methionine → S-Adenosyl-L-methionine + hydrogenphosphate + Diphosphate  (cytosol)
   Genes: B757_RS0118640

15. L-methionine-S-oxide reductase, reversible, EC 1.8.4.13, 1.8.4.14
   L-Methionine Sulfoxide + Reduced thioredoxin ⇌ Water + L-methionine + Oxidized thioredoxin  (cytosol)
   Genes: B757_RS0103365

16. Homocysteine Methyltransferase, EC 2.1.1.10
   L-homocysteine + S-Methyl-L-methionine → proton + 2 L-methionine  (cytosol)
   Genes: B757_RS0117720

17. Methionine Synthase, EC 2.1.1.13
   5-Methyltetrahydrofolate + L-homocysteine → proton + L-methionine + 5,6,7,8-Tetrahydrofolate  (cytosol)
   Genes: 1221261.3.3443.peg

18. 5 methyltetrahydropteroyltriglutamate homocysteine S methyltransferase, EC 2.1.1.14
   5 Methyltetrahydropteroyltri L glutamate + L-homocysteine → L-methionine + Tetrahydropteroyltri L glutamate  (cytosol)
   Genes: 1221261.3.53_18.peg

19. RE3009C
   Phosphoadenosine phosphosulfate + Reduced thioredoxin → 2 proton + adenosine 3,5-bismonophosphate(4-) + Sulfite + Oxidized thioredoxin  (cytosol)
   Genes: B757_RS0105650 and B757_RS0105650

20. Serine acetyltransferase (EC 2.3.1.30)
   Acetyl-CoA + L-serine → O-Acetyl-L-serine + Coenzyme A  (cytosol)
   Genes: 1221261.3.1300_3.peg or 1221261.3.238_1.peg or 1221261.3.297_1.peg

21. 2-keto-4-methylthiobutyrate transamination, EC 2.6.1.5, 2.6.1.57
   2-keto-4-methylthiobutyrate + L-glutamate → 2-Oxoglutarate + L-methionine  (cytosol)
   Genes: B757_RS0103775

22. L-Serine Ammonia-Lyase Ec:4.3.1.17
   L-serine → Ammonium + Pyruvate  (cytosol)
   Genes: B757_RS0109820 and B757_RS0109820

Subsystem: Methionine and cysteine metabolism